One subsystem of Path2Models BMID000000142626, a genome-scale metabolic model of Yersinia enterocolitica subsp. palearctica serotype O:3 (strain DSM 13030 / CIP 106945 / Y11): 4 reactions and 3 genes.
The model assigns no subsystems; reactions are grouped by the KEGG pathway of their KEGG reaction, so a group may be only a fragment of its pathway. Arrows are two-way because the pipeline did not curate directions.

- 2,4-Diamino-6-nitrotoluene <=> 2,4-Diamino-6-hydroxylaminotoluene in the intracellular. R08034 (EC 1.12.7.2, 1.12.99.6, 1.2.7.1, 1.2.7.4, 1.2.99.2, 2.1.1.245), encoded by hybC or hybO. KEGG R08034.
- H2O + 2-hydroxylamino-4,6-dinitrotoluene + 2 NAD(+) <=> 2 H(+) + 2 NADH(2-) + 2,4,6-trinitrotoluene in the intracellular. R08042 (EC 1.-.-.-), encoded by nemA. KEGG R08042.
- 2 H(+) + 2 NADH(2-) + 2,4,6-trinitrotoluene <=> 4-hydroxylamino-2,6-dinitrotoluene + H2O + 2 NAD(+) in the intracellular. R08017 (EC 1.-.-.-), encoded by nemA. KEGG R08017.
- 2 H(+) + 2,4,6-trinitrotoluene + 2 NADPH <=> 4-hydroxylamino-2,6-dinitrotoluene + H2O + 2 NADP(+) in the intracellular. R08014 (EC 1.-.-.-, 1.7.1.-), encoded by nemA. KEGG R08014.

Genes: hybC, hybO, nemA

Subsystem: Nitrotoluene degradation